Carbon metabolism - Rhodococcus sp. PBTS 1
KEGG pathway rhu01200
Organism: Rhodococcus sp. PBTS 1 (Prokaryotes > Bacteria > Actinomycetota > Rhodococcus)
Projected from a reference pathway through KEGG orthologs, so not all of it need apply to this organism.
Class: Pathway map

Pentose phosphate pathway (Pentose phosphate cycle) (module M00004, complete in this genome)
1) beta-D-Glucose 6-phosphate => D-Glucono-1,5-lactone 6-phosphate. beta-D-Glucose 6-phosphate + NADP+ <=> D-Glucono-1,5-lactone 6-phosphate + NADPH + H+ (R02736, EC 1.1.1.363, 1.1.1.49). Catalysed by glucose-6-phosphate 1-dehydrogenase: zwf (A3Q40_00181), zwf2_1 (A3Q40_01645), zwf2_2 (A3Q40_02606). Alternatively: beta-D-Glucose 6-phosphate + NAD+ <=> D-Glucono-1,5-lactone 6-phosphate + NADH + H+ (R10907, EC 1.1.1.363). Catalysed by glucose-6-phosphate 1-dehydrogenase: zwf, zwf2_1, zwf2_2.
2) D-Glucono-1,5-lactone 6-phosphate => 6-Phospho-D-gluconate. D-Glucono-1,5-lactone 6-phosphate + H2O <=> 6-Phospho-D-gluconate (R02035, EC 3.1.1.31). Catalysed by 6-phosphogluconolactonase: pgl (A3Q40_01643).
3) 6-Phospho-D-gluconate => D-Ribulose 5-phosphate. 6-Phospho-D-gluconate + NADP+ <=> D-Ribulose 5-phosphate + CO2 + NADPH + H+ (R01528, EC 1.1.1.44). Catalysed by 6-phosphogluconate dehydrogenase: gndA (A3Q40_01804), gntZ (A3Q40_03760). Alternatively: 6-Phospho-D-gluconate + NAD+ <=> D-Ribulose 5-phosphate + CO2 + NADH + H+ (R10221, EC 1.1.1.343). Catalysed by 6-phosphogluconate dehydrogenase: gndA, gntZ.
4) D-Ribulose 5-phosphate <=> D-Xylulose 5-phosphate (R01529, EC 5.1.3.1). Catalysed by ribulose-phosphate 3-epimerase: rpe (A3Q40_01627).
5) From the product of step 3: D-Ribulose 5-phosphate <=> D-Ribose 5-phosphate. D-Ribose 5-phosphate <=> D-Ribulose 5-phosphate (R01056, EC 5.3.1.6). Catalysed by ribose 5-phosphate isomerase B: rpiB (A3Q40_00975).
6) D-Ribose 5-phosphate + D-Xylulose 5-phosphate <=> Sedoheptulose 7-phosphate + D-Glyceraldehyde 3-phosphate. Sedoheptulose 7-phosphate + D-Glyceraldehyde 3-phosphate <=> D-Ribose 5-phosphate + D-Xylulose 5-phosphate (R01641, EC 2.2.1.1). Catalysed by transketolase: tkt (A3Q40_01647).
7) Sedoheptulose 7-phosphate + D-Glyceraldehyde 3-phosphate <=> D-Erythrose 4-phosphate + D-Fructose 6-phosphate (R08575, EC 2.2.1.2). Catalysed by transaldolase: tal (A3Q40_01646).
8) D-Erythrose 4-phosphate + D-Xylulose 5-phosphate <=> D-Fructose 6-phosphate + D-Glyceraldehyde 3-phosphate. D-Fructose 6-phosphate + D-Glyceraldehyde 3-phosphate <=> D-Erythrose 4-phosphate + D-Xylulose 5-phosphate (R01067, EC 2.2.1.1). Catalysed by transketolase: tkt.
9) D-Fructose 6-phosphate <=> alpha-D-Glucose 6-phosphate. alpha-D-Glucose 6-phosphate <=> D-Fructose 6-phosphate (R13199, EC 5.3.1.9). Catalysed by glucose-6-phosphate isomerase: pgi (A3Q40_02639).
10) alpha-D-Glucose 6-phosphate <=> beta-D-Glucose 6-phosphate (R02739, EC 5.3.1.9). Catalysed by glucose-6-phosphate isomerase: pgi.

Glycolysis (Embden-Meyerhof pathway), glucose => pyruvate (module M00001, complete in this genome)
1) alpha-D-Glucose => alpha-D-Glucose 6-phosphate. ATP + alpha-D-Glucose <=> ADP + alpha-D-Glucose 6-phosphate (R01786, EC 2.7.1.2). Catalysed by glucokinase: mak (A3Q40_00044), glkA (A3Q40_01188). Alternatively: Polyphosphate + alpha-D-Glucose <=> Polyphosphate + alpha-D-Glucose 6-phosphate (R02189, EC 2.7.1.63). Catalysed by polyphosphate glucokinase: ppgK (A3Q40_01513).
2) alpha-D-Glucose 6-phosphate <=> D-Fructose 6-phosphate. Reaction R13199 (pgi), as in step 9 of module M00004.
3) D-Fructose 6-phosphate => D-Fructose 1,6-bisphosphate. ATP + D-Fructose 6-phosphate <=> ADP + D-Fructose 1,6-bisphosphate (R00756, EC 2.7.1.11). Catalysed by ATP-dependent phosphofructokinase / diphosphate-dependent phosphofructokinase: pfp (A3Q40_01297).
4) D-Fructose 1,6-bisphosphate <=> Glycerone phosphate + D-Glyceraldehyde 3-phosphate (R01068, EC 4.1.2.13). Catalysed by fructose-bisphosphate aldolase, class II: fba_1 (A3Q40_00605), fba_2 (A3Q40_03197).
5) Glycerone phosphate <=> D-Glyceraldehyde 3-phosphate. D-Glyceraldehyde 3-phosphate <=> Glycerone phosphate (R01015, EC 5.3.1.1). Catalysed by triosephosphate isomerase (TIM): tpiA (A3Q40_01640).
6) D-Glyceraldehyde 3-phosphate <=> 3-Phospho-D-glyceroyl phosphate. D-Glyceraldehyde 3-phosphate + Orthophosphate + NAD+ <=> 3-Phospho-D-glyceroyl phosphate + NADH + H+ (R01061, EC 1.2.1.12). Catalysed by glyceraldehyde 3-phosphate dehydrogenase (phosphorylating): gapA (A3Q40_01638).
7) 3-Phospho-D-glyceroyl phosphate <=> 3-Phospho-D-glycerate. ATP + 3-Phospho-D-glycerate <=> ADP + 3-Phospho-D-glyceroyl phosphate (R01512, EC 2.7.2.3). Catalysed by phosphoglycerate kinase: pgk (A3Q40_01639).
8) 3-Phospho-D-glycerate <=> 2-Phospho-D-glycerate. 2-Phospho-D-glycerate <=> 3-Phospho-D-glycerate (R01518, EC 5.4.2.11). Catalysed by 2,3-bisphosphoglycerate-dependent phosphoglycerate mutase: gpmA_1 (A3Q40_00243).
9) 2-Phospho-D-glycerate <=> Phosphoenolpyruvate. 2-Phospho-D-glycerate <=> Phosphoenolpyruvate + H2O (R00658, EC 4.2.1.11). Catalysed by enolase 1/2/3: eno (A3Q40_02519).
10) Phosphoenolpyruvate => Pyruvate. ATP + Pyruvate <=> ADP + Phosphoenolpyruvate (R00200, EC 2.7.1.40). Catalysed by pyruvate kinase: pyk (A3Q40_01907).

Citrate cycle (TCA cycle, Krebs cycle) (module M00009, complete in this genome)
1) Acetyl-CoA + Oxaloacetate <=> Citrate. Citrate + CoA <=> Acetyl-CoA + H2O + Oxaloacetate (R00351, EC 2.3.3.1). Catalysed by citrate synthase: gltA2 (A3Q40_02724), citA (A3Q40_02732).
2) Citrate => Isocitrate. Citrate <=> cis-Aconitate + H2O (R01325, EC 4.2.1.3). Catalysed by aconitate hydratase: acnA (A3Q40_01672). Then: Isocitrate <=> cis-Aconitate + H2O (R01900, EC 4.2.1.3). Catalysed by aconitate hydratase: acnA. Alternatively: Citrate <=> Isocitrate (R01324, EC 4.2.1.3). Catalysed by aconitate hydratase: acnA.
3) Isocitrate => 2-Oxoglutarate. Isocitrate + NADP+ <=> Oxalosuccinate + NADPH + H+ (R01899, EC 1.1.1.42). Catalysed by isocitrate dehydrogenase: icd (A3Q40_00661). Then: Oxalosuccinate <=> 2-Oxoglutarate + CO2 (R00268, EC 1.1.1.42). Catalysed by isocitrate dehydrogenase: icd. Alternatively: Isocitrate + NADP+ <=> 2-Oxoglutarate + CO2 + NADPH + H+ (R00267, EC 1.1.1.42). Catalysed by isocitrate dehydrogenase: icd.
4) 2-Oxoglutarate + Enzyme N6-(lipoyl)lysine => [Dihydrolipoyllysine-residue succinyltransferase] S-succinyldihydrolipoyllysine. 2-Oxoglutarate + Thiamin diphosphate <=> 3-Carboxy-1-hydroxypropyl-ThPP + CO2 (R00621, EC 1.2.4.2). Catalysed by multifunctional 2-oxoglutarate metabolism enzyme: kgd (A3Q40_02271). Then: 3-Carboxy-1-hydroxypropyl-ThPP + Enzyme N6-(lipoyl)lysine <=> [Dihydrolipoyllysine-residue succinyltransferase] S-succinyldihydrolipoyllysine + Thiamin diphosphate (R03316, EC 1.2.4.2). Catalysed by multifunctional 2-oxoglutarate metabolism enzyme: kgd. Alternatively: 2-Oxoglutarate + Enzyme N6-(lipoyl)lysine <=> [Dihydrolipoyllysine-residue succinyltransferase] S-succinyldihydrolipoyllysine + CO2 (R01700, EC 1.2.4.2). Catalysed by multifunctional 2-oxoglutarate metabolism enzyme: kgd.
5) [Dihydrolipoyllysine-residue succinyltransferase] S-succinyldihydrolipoyllysine => Succinyl-CoA + Enzyme N6-(dihydrolipoyl)lysine. Succinyl-CoA + Enzyme N6-(dihydrolipoyl)lysine <=> CoA + [Dihydrolipoyllysine-residue succinyltransferase] S-succinyldihydrolipoyllysine (R02570, EC 2.3.1.61). Catalysed by multifunctional 2-oxoglutarate metabolism enzyme: kgd.
6) Enzyme N6-(dihydrolipoyl)lysine => Enzyme N6-(lipoyl)lysine. Enzyme N6-(dihydrolipoyl)lysine + NAD+ <=> Enzyme N6-(lipoyl)lysine + NADH + H+ (R07618, EC 1.8.1.4). Catalysed by dihydrolipoyl dehydrogenase: lpdC (A3Q40_00189).
7) Succinyl-CoA <=> Succinate. ATP + Succinate + CoA <=> ADP + Orthophosphate + Succinyl-CoA (R00405, EC 6.2.1.5). Catalysed by succinyl-CoA synthetase alpha subunit: sucD (A3Q40_02632); succinyl-CoA synthetase beta subunit: sucC (A3Q40_02633).
8) Succinate <=> Fumarate. Quinone + Succinate <=> Hydroquinone + Fumarate (R02164, EC 1.3.5.1). Catalysed by succinate dehydrogenase flavoprotein subunit: sdhA (A3Q40_02112); succinate dehydrogenase iron-sulfur subunit: sdhB (A3Q40_02113); succinate dehydrogenase cytochrome b subunit: sdhC (A3Q40_02110); succinate dehydrogenase membrane anchor subunit: A3Q40_02111.
9) Fumarate <=> (S)-Malate. (S)-Malate <=> Fumarate + H2O (R01082, EC 4.2.1.2). Catalysed by fumarate hydratase, class II: fumC (A3Q40_02384).
10) (S)-Malate => Oxaloacetate. (S)-Malate + Quinone <=> Oxaloacetate + Hydroquinone (R00361, EC 1.1.5.4). Catalysed by malate dehydrogenase (quinone): mqo (A3Q40_01398).

Glycine cleavage system (module M00621, complete in this genome)
1) Glycine + Lipoylprotein <=> [Protein]-S8-aminomethyldihydrolipoyllysine + CO2 (R03425, EC 1.4.4.2). Catalysed by glycine cleavage system P protein (glycine dehydrogenase): gcvP (A3Q40_01813).
2) [Protein]-S8-aminomethyldihydrolipoyllysine + Tetrahydrofolate <=> Dihydrolipoylprotein + 5,10-Methylenetetrahydrofolate + Ammonia (R04125, EC 2.1.2.10). Catalysed by glycine cleavage system T protein (aminomethyltransferase): gcvT_1 (A3Q40_01159).
3) Dihydrolipoylprotein => Lipoylprotein. Dihydrolipoylprotein + NAD+ <=> Lipoylprotein + NADH + H+ (R03815, EC 1.8.1.4). Catalysed by dihydrolipoyl dehydrogenase: lpdC.
4) From the substrate of step 2: Glycine + Tetrahydrofolate => Ammonia + 5,10-Methylenetetrahydrofolate. Glycine + Tetrahydrofolate + NAD+ <=> 5,10-Methylenetetrahydrofolate + Ammonia + CO2 + NADH + H+ (R01221, EC 1.4.1.27). Catalysed by glycine cleavage system P protein (glycine dehydrogenase): gcvP; dihydrolipoyl dehydrogenase: lpdC; glycine cleavage system T protein (aminomethyltransferase): gcvT_1; glycine cleavage system H protein: gcvH (A3Q40_01818).

Serine biosynthesis, glycerate-3P => serine (module M00020, complete in this genome)
1) 3-Phospho-D-glycerate => 3-Phosphonooxypyruvate. 3-Phospho-D-glycerate + NAD+ <=> 3-Phosphonooxypyruvate + NADH + H+ (R01513, EC 1.1.1.95). Catalysed by D-3-phosphoglycerate dehydrogenase / 2-oxoglutarate reductase: serA (A3Q40_01305).
2) 3-Phosphonooxypyruvate => O-Phospho-L-serine. O-Phospho-L-serine + 2-Oxoglutarate <=> 3-Phosphonooxypyruvate + L-Glutamate (R04173, EC 2.6.1.52). Catalysed by phosphoserine aminotransferase: serC (A3Q40_02734).
3) O-Phospho-L-serine => L-Serine. O-Phospho-L-serine + H2O <=> L-Serine + Orthophosphate (R00582, EC 3.1.3.3). Catalysed by phosphoserine phosphatase: serB_2 (A3Q40_01273).

Propanoyl-CoA metabolism, propanoyl-CoA => succinyl-CoA (module M00741, complete in this genome)
1) Propanoyl-CoA => (S)-Methylmalonyl-CoA. ATP + Propanoyl-CoA + HCO3- <=> ADP + Orthophosphate + (S)-Methylmalonyl-CoA (R01859, EC 6.4.1.3). Catalysed by acetyl-CoA/propionyl-CoA/long-chain acyl-CoA carboxylase, biotin carboxylase, biotin carboxyl carrier protein: accC_1 (A3Q40_02064); acetyl-CoA/propionyl-CoA carboxylase carboxyl transferase subunit: accD6 (A3Q40_01109); propionyl-CoA/long-chain acyl-CoA carboxylase carboxyl transferase subunit: accD5_2 (A3Q40_02050).
2) (S)-Methylmalonyl-CoA => (R)-Methylmalonyl-CoA. (R)-Methylmalonyl-CoA <=> (S)-Methylmalonyl-CoA (R02765, EC 5.1.99.1). Catalysed by methylmalonyl-CoA/ethylmalonyl-CoA epimerase: A3Q40_00833.
3) (R)-Methylmalonyl-CoA <=> Succinyl-CoA (R00833, EC 5.4.99.2). Catalysed by methylmalonyl-CoA mutase: mutA (A3Q40_01689), mutB (A3Q40_01690).

Phosphate acetyltransferase-acetate kinase pathway, acetyl-CoA => acetate (module M00579, complete in this genome)
1) Acetyl-CoA <=> Acetyl phosphate. Acetyl-CoA + Orthophosphate <=> CoA + Acetyl phosphate (R00230, EC 2.3.1.8). Catalysed by phosphate acetyltransferase: pta (A3Q40_00094).
2) Acetyl phosphate <=> Acetate. ATP + Acetate <=> ADP + Acetyl phosphate (R00315, EC 2.7.2.1). Catalysed by acetate kinase: ackA (A3Q40_00095).

Reductive pentose phosphate cycle (Calvin cycle) (module M00165, partly present)
1) CO2 + D-Ribulose 1,5-bisphosphate => 3-Phospho-D-glycerate. Reaction R00024. No gene is listed for this step.
2) 3-Phospho-D-glycerate <=> 3-Phospho-D-glyceroyl phosphate. Reaction R01512 (pgk), as in step 7 of module M00001.
3) 3-Phospho-D-glyceroyl phosphate <=> D-Glyceraldehyde 3-phosphate. Reaction R01061 (gapA), as in step 6 of module M00001.
4) D-Glyceraldehyde 3-phosphate <=> Glycerone phosphate. Reaction R01015 (tpiA), as in step 5 of module M00001.
5) D-Glyceraldehyde 3-phosphate + Glycerone phosphate <=> D-Fructose 1,6-bisphosphate. Reaction R01068 (fba_1, fba_2), as in step 4 of module M00001.
6) D-Fructose 1,6-bisphosphate => D-Fructose 6-phosphate. D-Fructose 1,6-bisphosphate + H2O <=> D-Fructose 6-phosphate + Orthophosphate (R00762, EC 3.1.3.11). Catalysed by fructose-1,6-bisphosphatase II: glpX (A3Q40_02383).
7) D-Fructose 6-phosphate + D-Glyceraldehyde 3-phosphate <=> D-Erythrose 4-phosphate + D-Xylulose 5-phosphate. Reaction R01067 (tkt), as in step 8 of module M00004.
8) D-Erythrose 4-phosphate + Glycerone phosphate => Sedoheptulose 1,7-bisphosphate. Sedoheptulose 1,7-bisphosphate <=> Glycerone phosphate + D-Erythrose 4-phosphate (R01829, EC 4.1.2.13). Catalysed by fructose-bisphosphate aldolase, class II: fba_1, fba_2.
9) From the product of step 7: D-Erythrose 4-phosphate + D-Fructose 6-phosphate <=> Sedoheptulose 7-phosphate + D-Glyceraldehyde 3-phosphate. Reaction R08575 (tal), as in step 7 of module M00004.
10) From the product of step 8: Sedoheptulose 1,7-bisphosphate => Sedoheptulose 7-phosphate. Reaction R01845. No gene is listed for this step.
11) Sedoheptulose 7-phosphate + D-Glyceraldehyde 3-phosphate <=> D-Ribose 5-phosphate + D-Xylulose 5-phosphate. Reaction R01641 (tkt), as in step 6 of module M00004.
12) D-Ribose 5-phosphate <=> D-Ribulose 5-phosphate. Reaction R01056 (rpiB), as in step 5 of module M00004.
13) From the product of step 11: D-Xylulose 5-phosphate <=> D-Ribulose 5-phosphate. Reaction R01529 (rpe), as in step 4 of module M00004.
14) D-Ribulose 5-phosphate => D-Ribulose 1,5-bisphosphate. Reaction R01523. No gene is listed for this step.

Semi-phosphorylative Entner-Doudoroff pathway, gluconate => glycerate-3P (module M00308, partly present)
1) D-Gluconic acid => 2-Dehydro-3-deoxy-D-gluconate. Reaction R01538. No gene is listed for this step.
2) 2-Dehydro-3-deoxy-D-gluconate => 2-Dehydro-3-deoxy-6-phospho-D-gluconate. ATP + 2-Dehydro-3-deoxy-D-gluconate <=> ADP + 2-Dehydro-3-deoxy-6-phospho-D-gluconate (R01541, EC 2.7.1.45). Catalysed by 2-dehydro-3-deoxygluconokinase: kdgK_1 (A3Q40_00712).
3) 2-Dehydro-3-deoxy-6-phospho-D-gluconate <=> D-Glyceraldehyde 3-phosphate + Pyruvate (R05605, EC 4.1.2.14). Catalysed by 2-dehydro-3-deoxyphosphogluconate aldolase / (4S)-4-hydroxy-2-oxoglutarate aldolase: kdgA (A3Q40_00709).
4) D-Glyceraldehyde 3-phosphate <=> 3-Phospho-D-glyceroyl phosphate. Reaction R01061 (gapA), as in step 6 of module M00001.
5) 3-Phospho-D-glyceroyl phosphate <=> 3-Phospho-D-glycerate. Reaction R01512 (pgk), as in step 7 of module M00001.

Glyoxylate cycle (module M00012, partly present)
1) Acetyl-CoA + Oxaloacetate <=> Citrate. Reaction R00351 (gltA2, citA), as in step 1 of module M00009.
2) Citrate => cis-Aconitate. Reaction R01325 (acnA), as in step 2 of module M00009.
3) cis-Aconitate => Isocitrate. Reaction R01900 (acnA), as in step 2 of module M00009.
4) Isocitrate => Glyoxylate. Isocitrate <=> Succinate + Glyoxylate (R00479, EC 4.1.3.1). Catalysed by isocitrate/methylisocitrate lyase: aceA (A3Q40_00192).
5) Acetyl-CoA + Glyoxylate <=> (S)-Malate. (S)-Malate + CoA <=> Acetyl-CoA + H2O + Glyoxylate (R00472, EC 2.3.3.9). Catalysed by malate synthase: glcB_2 (A3Q40_01810).
6) (S)-Malate <=> Oxaloacetate. Reaction R00342. No gene is listed for this step.

Further reactions
- Acetyl-CoA => Malonyl-CoA. ATP + Acetyl-CoA + HCO3- <=> ADP + Orthophosphate + Malonyl-CoA (R00742, EC 6.4.1.2). Catalysed by acetyl-CoA carboxylase biotin carboxyl carrier protein: A3Q40_02006; acetyl-CoA/propionyl-CoA/long-chain acyl-CoA carboxylase, biotin carboxylase, biotin carboxyl carrier protein: accC_1; acetyl-CoA/propionyl-CoA carboxylase carboxyl transferase subunit: accD6.
- 3-Hydroxypropionyl-CoA => Propenoyl-CoA. 3-Hydroxypropionyl-CoA <=> Propenoyl-CoA + H2O (R03045, EC 4.2.1.17). Catalysed by 3-hydroxyacyl-CoA dehydrogenase / enoyl-CoA hydratase / 3-hydroxybutyryl-CoA epimerase: fadJ_3 (A3Q40_03542).
- 2-Methylfumaryl-CoA <=> 3-Methylfumaryl-CoA (R09283, EC 5.4.1.3). Catalysed by 2-methylfumaryl-CoA isomerase: mct (A3Q40_03009).
- Crotonoyl-CoA <=> (S)-3-Hydroxybutanoyl-CoA. (S)-3-Hydroxybutanoyl-CoA <=> Crotonoyl-CoA + H2O (R03026, EC 4.2.1.150, 4.2.1.17). Catalysed by short-chain-enoyl-CoA hydratase: crt_1 (A3Q40_00498); 3-hydroxyacyl-CoA dehydrogenase / enoyl-CoA hydratase / 3-hydroxybutyryl-CoA epimerase: fadJ_3.
- (S)-3-Hydroxybutanoyl-CoA <=> Acetoacetyl-CoA. (S)-3-Hydroxybutanoyl-CoA + NAD+ <=> Acetoacetyl-CoA + NADH + H+ (R01975, EC 1.1.1.35). Catalysed by 3-hydroxyacyl-CoA dehydrogenase / enoyl-CoA hydratase / 3-hydroxybutyryl-CoA epimerase: fadJ_3.
- Acetoacetyl-CoA <=> Acetyl-CoA. 2 Acetyl-CoA <=> CoA + Acetoacetyl-CoA (R00238, EC 2.3.1.9). Catalysed by acetyl-CoA C-acetyltransferase: fadI (A3Q40_00061), A3Q40_00997, A3Q40_01670, fadA_1 (A3Q40_02406), A3Q40_02412, bktB (A3Q40_03010), fadA_2 (A3Q40_03543), A3Q40_03894.
- Phosphoenolpyruvate => Oxaloacetate. Orthophosphate + Oxaloacetate <=> H2O + Phosphoenolpyruvate + CO2 (R00345, EC 4.1.1.31). Catalysed by phosphoenolpyruvate carboxylase: ppc (A3Q40_01642).
- (2S)-Ethylmalonyl-CoA <=> (2R)-Ethylmalonyl-CoA (R09979, EC 5.1.99.1). Catalysed by methylmalonyl-CoA/ethylmalonyl-CoA epimerase: A3Q40_00833.
- Pyruvate => Oxaloacetate. ATP + Pyruvate + HCO3- <=> ADP + Orthophosphate + Oxaloacetate (R00344, EC 6.4.1.1). Catalysed by pyruvate carboxylase: cfiB (A3Q40_01329).
- Hydrogen peroxide => Oxygen. 2 Hydrogen peroxide <=> Oxygen + 2 H2O (R00009, EC 1.11.1.6). Catalysed by catalase: katA_1 (A3Q40_02432), katA_2 (A3Q40_03497).
- Glycine => L-Serine. 5,10-Methylenetetrahydrofolate + Glycine + H2O <=> Tetrahydrofolate + L-Serine (R00945, EC 2.1.2.1). Catalysed by glycine hydroxymethyltransferase: glyA1 (A3Q40_02389).
- (S)-Malate <=> Pyruvate. (S)-Malate + NAD+ <=> Pyruvate + CO2 + NADH + H+ (R00214, EC 1.1.1.38). Catalysed by malate dehydrogenase (oxaloacetate-decarboxylating): A3Q40_02282.
- Acetate => Acetyl-CoA. ATP + Acetate + CoA <=> AMP + Diphosphate + Acetyl-CoA (R00235, EC 6.2.1.1). Catalysed by acetyl-CoA synthetase: acsA_1 (A3Q40_00952), acsA_4 (A3Q40_03463).
- 10-Formyltetrahydrofolate => 5,10-Methenyltetrahydrofolate. 5,10-Methenyltetrahydrofolate + H2O <=> 10-Formyltetrahydrofolate + H+ (R01655, EC 3.5.4.9). Catalysed by methylenetetrahydrofolate dehydrogenase (NADP+) / methenyltetrahydrofolate cyclohydrolase: folD (A3Q40_02148).
- 5,10-Methenyltetrahydrofolate => 5,10-Methylenetetrahydrofolate. 5,10-Methylenetetrahydrofolate + NADP+ <=> 5,10-Methenyltetrahydrofolate + NADPH (R01220, EC 1.5.1.5). Catalysed by methylenetetrahydrofolate dehydrogenase (NADP+) / methenyltetrahydrofolate cyclohydrolase: folD.
- 5,10-Methylenetetrahydrofolate => 5-Methyltetrahydrofolate. 5-Methyltetrahydrofolate + NAD+ <=> 5,10-Methylenetetrahydrofolate + NADH + H+ (R07168, EC 1.5.1.54). Catalysed by methylenetetrahydrofolate reductase (NADH): metF (A3Q40_01199).
- Propanoyl-CoA => Propenoyl-CoA. Propanoyl-CoA + Oxygen <=> Propenoyl-CoA + Hydrogen peroxide (R12356, EC 1.3.3.6). Catalysed by acyl-CoA oxidase: acrC_1 (A3Q40_00273).
- 3-Oxopropanoate => Acetyl-CoA. 3-Oxopropanoate + CoA + NAD+ <=> Acetyl-CoA + CO2 + NADH + H+ (R00705, EC 1.2.1.18, 1.2.1.27). Catalysed by malonate-semialdehyde dehydrogenase (acetylating) / methylmalonate-semialdehyde dehydrogenase: bauC_1 (A3Q40_00789), bauC_2 (A3Q40_02135).
- 3-Oxopropanoate => Acetyl-CoA. 3-Oxopropanoate + CoA + NADP+ <=> Acetyl-CoA + CO2 + NADPH + H+ (R00706, EC 1.2.1.18). Catalysed by malonate-semialdehyde dehydrogenase (acetylating) / methylmalonate-semialdehyde dehydrogenase: bauC_1, bauC_2.
- O-Acetyl-L-serine + Hydrogen sulfide => L-Cysteine. O-Acetyl-L-serine + Hydrogen sulfide <=> L-Cysteine + Acetate (R00897, EC 2.5.1.47). Catalysed by cysteine synthase: sbnA (A3Q40_03879).
- D-Ribose 5-phosphate <=> 5-Phospho-alpha-D-ribose 1-diphosphate. ATP + D-Ribose 5-phosphate <=> AMP + 5-Phospho-alpha-D-ribose 1-diphosphate (R01049, EC 2.7.6.1). Catalysed by ribose-phosphate pyrophosphokinase: prs (A3Q40_02530).
- (Z)-But-2-ene-1,2,3-tricarboxylate <=> (2S,3R)-3-Hydroxybutane-1,2,3-tricarboxylate. (2S,3R)-3-Hydroxybutane-1,2,3-tricarboxylate <=> (Z)-But-2-ene-1,2,3-tricarboxylate + H2O (R04425, EC 4.2.1.99). Catalysed by aconitate hydratase A / 2-methylisocitrate dehydratase: acnA.
- Pyruvate => Acetyl-CoA. Pyruvate + CoA + NAD+ <=> Acetyl-CoA + CO2 + NADH + H+ (R00209, EC 1.2.1.104). Catalysed by pyruvate dehydrogenase E1 component: aceE_1 (A3Q40_01114), aceE_2 (A3Q40_02464); dihydrolipoyl dehydrogenase: lpdC; pyruvate dehydrogenase E2 component (dihydrolipoyllysine-residue acetyltransferase): dlaT (A3Q40_01156).
- Butanoyl-CoA => Crotonoyl-CoA. Butanoyl-CoA + FAD <=> FADH2 + Crotonoyl-CoA (R01175, EC 1.3.3.6). Catalysed by acyl-CoA oxidase: acrC_1.
- (S)-3-Hydroxybutanoyl-CoA <=> Acetoacetyl-CoA. (S)-3-Hydroxybutanoyl-CoA + NADP+ <=> Acetoacetyl-CoA + NADPH + H+ (R01976, EC 1.1.1.157). Catalysed by 3-hydroxybutyryl-CoA dehydrogenase: fadB2 (A3Q40_00193).
- 2-Oxoglutarate => Succinyl-CoA. 2-Oxoglutarate + CoA + NAD+ <=> Succinyl-CoA + CO2 + NADH + H+ (R08549, EC 1.2.1.105). Catalysed by dihydrolipoyl dehydrogenase: lpdC; multifunctional 2-oxoglutarate metabolism enzyme: kgd.
- alpha-D-Glucose 6-phosphate <=> beta-D-Fructose 6-phosphate (R02740, EC 5.3.1.9). Catalysed by glucose-6-phosphate isomerase: pgi.
- L-Serine => Ammonia + Pyruvate. L-Serine <=> Pyruvate + Ammonia (R00220, EC 4.3.1.19). Catalysed by threonine dehydratase: ilvA (A3Q40_01244), tdcB (A3Q40_02402).
- D-Gluconic acid => 6-Phospho-D-gluconate. ATP + D-Gluconic acid <=> ADP + 6-Phospho-D-gluconate (R01737, EC 2.7.1.12). Catalysed by gluconokinase: gntK (A3Q40_03654).
- Formaldehyde => Formate. Formaldehyde + NAD+ + H2O <=> Formate + NADH + H+ (R00604, EC 1.2.1.46). Catalysed by glutathione-independent formaldehyde dehydrogenase: fdhA (A3Q40_03806).
- Formaldehyde => Formate. 2 Formaldehyde + H2O <=> Formate + Methanol (R00614, EC 1.2.98.1). Catalysed by formaldehyde dismutase / methanol dehydrogenase: A3Q40_00401.

Modules complete in this genome
- Serine biosynthesis, glycerate-3P => serine (M00020)
- Citrate cycle, first carbon oxidation, oxaloacetate => 2-oxoglutarate (M00010)
- Citrate cycle, second carbon oxidation, 2-oxoglutarate => oxaloacetate (M00011)
- Glycolysis, core module involving three-carbon compounds (M00002)
- Pentose phosphate pathway (Pentose phosphate cycle) (M00004)
- PRPP biosynthesis, ribose-5P => PRPP (M00005)
- Pentose phosphate pathway, oxidative phase, glucose-6P => ribulose-5P (M00006)
- Glycolysis (Embden-Meyerhof pathway), glucose => pyruvate (M00001)
- Pentose phosphate pathway, non-oxidative phase, fructose-6P => ribose-5P (M00007)
- Citrate cycle (TCA cycle, Krebs cycle) (M00009)
- Propanoyl-CoA metabolism, propanoyl-CoA => succinyl-CoA (M00741)
- Glycine cleavage system (M00621)
- Phosphate acetyltransferase-acetate kinase pathway, acetyl-CoA => acetate (M00579)
- Pyruvate oxidation, pyruvate => acetyl-CoA (M00307)
